One subsystem of Enterobacter-Hormaechei (paromita98/RECONSTRUCTION-OF-GENOME-SCALE-METABOLIC-MODEL), a genome-scale metabolic model of Enterobacter hormaechei: 6 reactions.

- H2O + Trehalose 6-phosphate => Phosphate + TRHL in the cytosol. Trehalose-6-phosphate phosphohydrolase (EC 3.1.3.12), no gene assigned.
- H2O + 6-O-mycolyl-trehalose-6-phosphate-c0 => Phosphate + alpha,alpha'-Trehalose 6-mycolate in the cytosol. 6-O-mycolyl-trehalose-6-phosphatase (EC 3.1.3.12), no gene assigned.
- H2O + 6-O-cis-methoxy-mycolyl-trehalose 6-phosphate => Phosphate + trehalose-cis-methoxy-mono-mycolate in the cytosol. 6-O-cis-methoxy-mycolyl-trehalose-6-phosphatase (EC 3.1.3.12), no gene assigned.
- H2O + 6-O-trans-methoxy-mycolyl-trehalose 6-phosphate => Phosphate + trehalose-trans-methoxy-mono-mycolate in the cytosol. 6-O-trans-methoxy-mycolyl-trehalose-6-phosphatase (EC 3.1.3.12), no gene assigned.
- H2O + 6-O-cis-keto-mycolyl-trehalose 6-phosphate => Phosphate + trehalose-cis-keto-mono-mycolate in the cytosol. 6-O-cis-keto-mycolyl-trehalose-6-phosphatase (EC 3.1.3.12), no gene assigned.
- H2O + 6-O-trans-keto-mycolyl-trehalose 6-phosphate => Phosphate + trehalose-trans-keto-mono-mycolate in the cytosol. 6-O-trans-keto-mycolyl-trehalose-6-phosphatase (EC 3.1.3.12), no gene assigned.

Subsystem: trehalose biosynthesis III